Gut microbiome atlas model msp_0555: Reactions with no subsystem (part 2 of 3)
Organism: [Subdoligranulum] sp. CAG:314 & CIM:MAG 76 (metagenomic species pangenome msp_0555)
510 reactions.

- CTP + 1,2-dihexadec-9-enoyl-sn-glycerol 3-phosphate ⇌ PPi + CDP-1,2-dihexadec-9-enoylglycerol in the cytosol. CDP-diacylglycerol synthetase (n-C16:1) (EC 2.7.7.41), no gene assigned.
- Glycerol-3-phosphate + CDP-1,2-dihexadec-9-enoylglycerol ⇌ CMP + Phosphatidylglycerophosphate dihexadec-9-enoyl in the cytosol. Phosphatidylglycerol synthase (n-C16:1) (EC 2.7.8.5), no gene assigned.
- L-Serine + CDP-1,2-dihexadec-9-enoylglycerol → CMP + H+ + phosphatidylserine dihexadec-9-enoyl in the cytosol. Phosphatidylserine syntase (n-C16:1) (EC 2.7.8.8), no gene assigned.
- 2 H+ + phosphatidylserine dihexadec-9-enoyl ⇌ CO2 + phosphatidylethanolamine dihexadec-9enoyl in the cytosol. Phosphatidylserine decarboxylase (n-C16:1) (EC 4.1.1.65), no gene assigned.
- CTP + 1,2-dioctadec-11-enoyl-sn-glycerol 3-phosphate ⇌ PPi + CDP-1,2-dioctadec-11-enoylglycerol in the cytosol. CDP-diacylglycerol synthetase (n-C18:1) (EC 2.7.7.41), no gene assigned.
- Glycerol-3-phosphate + CDP-1,2-dioctadec-11-enoylglycerol ⇌ CMP + Phosphatidylglycerophosphate dioctadec-11-enoyl in the cytosol. Phosphatidylglycerol synthase (n-C18:1) (EC 2.7.8.5), no gene assigned.
- L-Serine + CDP-1,2-dioctadec-11-enoylglycerol → CMP + H+ + phosphatidylserine dioctadec-11-enoyl in the cytosol. Phosphatidylserine syntase (n-C18:1) (EC 2.7.8.8), no gene assigned.
- 2 H+ + phosphatidylserine dioctadec-11-enoyl ⇌ CO2 + phosphatidylethanolamine dioctadec-11-enoyl in the cytosol. Phosphatidylserine decarboxylase (n-C18:1) (EC 4.1.1.65), no gene assigned.
- CTP + flavodoxin (reduced) ⇌ H2O + dCTP + flavodoxin (oxidized) in the cytosol. ribonucleoside-triphosphate reductase (CTP) (flavodoxin), no gene assigned.
- NADPH + H+ + flavodoxin (oxidized) ⇌ NADP + flavodoxin (reduced) in the cytosol. flavodoxin reductase (NADPH) (EC 1.18.1.2), no gene assigned.
- ATP + flavodoxin (reduced) ⇌ H2O + dATP + flavodoxin (oxidized) in the cytosol. ribonucleoside-triphosphate reductase (ATP) (flavodoxin), no gene assigned.
- H+ + dATP + 3-Phosphoglycerate ⇌ dADP + 1,3-Bisphospho-D-glycerate in the cytosol. rxn90003 (EC 2.7.2.3), no gene assigned.
- H+ + 3-Phosphoglycerate + dGTP ⇌ 1,3-Bisphospho-D-glycerate + dGDP in the cytosol. rxn90002 (EC 2.7.2.3), no gene assigned.
- CTP + Mevalonic acid → CDP + 5-phosphomevalonate in the cytosol. mevalonate kinase (ctp) (EC 2.7.1.36), no gene assigned.
- CTP + L-Cysteine + 4-phosphopantothenate → Phosphate + H+ + CDP + (R)-4'-Phosphopantothenoyl-L-cysteine in the cytosol. phosphopantothenate-cysteine ligase (EC 6.3.2.5), no gene assigned.
- NAD + 4-Hydroxy-benzylalcohol ⇌ NADH + H+ + p-Hydroxybenzaldehyde in the cytosol. 4-hydroxy-benzyl-alcohol dehydrogenase, no gene assigned.
- 2-Oxobutyrate + 2-Hydroxyethyl-ThPP → TPP + 2-Aceto-2-hydroxybutanoate in the cytosol. (S)-2-Aceto-2-hydroxybutanoate pyruvate-lyase (carboxylating) (EC 2.2.1.6), no gene assigned.
- TPP + D-Xylulose5-phosphate ⇌ Glyceraldehyde3-phosphate + 2-(1,2-Dihydroxyethyl)-TPP in the cytosol. D-xylulose-5-phosphate:thiamin diphosphate (EC 2.2.1.1, 2.2.1.3), no gene assigned.
- TPP + Sedoheptulose7-phosphate ⇌ ribose-5-phosphate + 2-(1,2-Dihydroxyethyl)-TPP in the cytosol. D-Sedoheptulose-7-phosphate:thiamin diphosphate (EC 2.2.1.1), no gene assigned.
- H2O + Acetamide → NH3 + Acetate in the cytosol. Acetamide amidohydrolase (EC 3.5.1.4), no gene assigned.
- CoA + 2-Amino-acetoacetate → Acetyl-CoA + Glycine in the cytosol. Acetyl-CoA:glycine C-acetyltransferase (EC 2.3.1.29), no gene assigned.
- H2O + Glycodeoxycholate ⇌ Glycine + Deoxycholate in the cytosol. Glycodeoxycholate amidohydrolase (EC 3.5.1.24), no gene assigned.
- H2O + L-Prolinylglycine ⇌ Glycine + L-Proline in the cytosol. aminopeptidase (pro-gly) (EC 3.4.11.2), no gene assigned.
- H2O + Taurodeoxycholate ⇌ Taurine + Deoxycholate in the cytosol. Taurodeoxycholate amidohydrolase (EC 3.5.1.24), no gene assigned.
- ATP + D-Fructose → ADP + D-fructose-6-phosphate in the cytosol. ATP:D-fructose 6-phosphotransferase (EC 2.7.1.1, 2.7.1.4), no gene assigned.
- PPi + D-fructose-6-phosphate → Phosphate + H+ + D-fructose-1,6-bisphosphate in the cytosol. Pyrophosphate:D-fructose-6-phosphate 1-phosphotransferase (EC 2.7.1.90), no gene assigned.
- D-glucose-6-phosphate ⇌ D-fructose-6-phosphate in the cytosol. D-Glucose-6-phosphate ketol-isomerase (EC 5.3.1.9), no gene assigned.
- D-mannose-6-phosphate ⇌ D-fructose-6-phosphate in the cytosol. D-Mannose-6-phosphate ketol-isomerase (EC 5.3.1.8), no gene assigned.
- NADP + trans-1,2-Dihydrobenzene-1,2-diol → NADPH + H+ + Catechol in the cytosol. trans-1,2-dihydrobenzene-1,2-diol:NADP+ oxidoreductase (EC 1.3.1.20), no gene assigned.
- H2O + Glycerophosphodiester → Alcohol + Glycerol-3-phosphate in the cytosol. Glycerophosphodiester glycerophosphohydrolase (EC 3.1.4.46), no gene assigned.
- H2O + Alcohol + R-S-S-R → 2 RSH + ROOH in the cytosol. thiol-containing-reductant:hydroperoxide oxidoreductase (EC 1.11.1.15), no gene assigned.
- 2 RSH + ROOH ⇌ H2O + ROH + R-S-S-R in the cytosol. thiol-containing-reductant:hydroperoxide oxidoreductase (EC 1.11.1.15), no gene assigned.
- Glycerol-3-phosphate + Dodecanoyl-ACP → ACP + 1-dodecanoyl-sn-glycerol 3-phosphate in the cytosol. glycerol-3-phosphate acyltransferase (C12:0) (EC 2.3.1.15), no gene assigned.
- CoA + Myristoyl-ACP ⇌ Myristoyl-CoA + ACP in the cytosol. tetradecanoyl-ACP:[acyl-carrier-protein] transferase (EC 2.3.1.1), no gene assigned.
- Glycerol-3-phosphate + Myristoyl-CoA → CoA + 1-tetradecanoyl-sn-glycerol 3-phosphate in the cytosol. myristoyl-glycerol-3-phosphate O-acyltransferase (EC 2.3.1.15), no gene assigned.
- Myristoyl-ACP + 1-tetradecanoyl-sn-glycerol 3-phosphate → ACP + 1,2-ditetradecanoyl-sn-glycerol 3-phosphate in the cytosol. 1-tetradecanoyl-sn-glycerol 3-phosphate O-acyltransferase (n-C14:0) (EC 2.3.1.51), no gene assigned.
- Tetradecenoyl-ACP + 1-tetradec-7-enoyl-sn-glycerol 3-phosphate ⇌ ACP + 1,2-ditetradec-7-enoyl-sn-glycerol 3-phosphate in the cytosol. 1-tetradec-7-enoyl-sn-glycerol 3-phosphate O-acyltransferase (n-C14:1) (EC 2.3.1.51), no gene assigned.
- Octadecenoyl-ACP + 1-octadec-11-enoyl-sn-glycerol 3-phosphate ⇌ ACP + 1,2-dioctadec-11-enoyl-sn-glycerol 3-phosphate in the cytosol. 1-octadec-7-enoyl-sn-glycerol 3-phosphate O-acyltransferase (n-C18:1) (EC 2.3.1.51), no gene assigned.
- Glycerol-3-phosphate + Tetradecenoyl-ACP ⇌ ACP + 1-tetradec-7-enoyl-sn-glycerol 3-phosphate in the cytosol. glycerol-3-phosphate acyltransferase (C14:1) (EC 2.3.1.15), no gene assigned.
- Glycerol-3-phosphate + Octadecenoyl-ACP ⇌ ACP + 1-octadec-11-enoyl-sn-glycerol 3-phosphate in the cytosol. glycerol-3-phosphate acyltransferase (C18:1) (EC 2.3.1.15), no gene assigned.
- 6 NADPH + 9 H+ + 3 Malonyl-acyl-carrierprotein- + Iso-C7:0 ACP ⇌ 3 H2O + 6 NADP + 3 CO2 + 3 ACP + Iso-C13:0 ACP in the cytosol. b-ketoacyl synthetase (Iso-C13:0) (EC 2.3.1.41), no gene assigned.
- 8 NADPH + 12 H+ + 4 Malonyl-acyl-carrierprotein- + Iso-C6:0 ACP ⇌ 4 H2O + 8 NADP + 4 CO2 + 4 ACP + Iso-C14:0 ACP in the cytosol. b-ketoacyl synthetase (Iso-C14:0) (EC 2.3.1.41), no gene assigned.
- 8 NADPH + 12 H+ + 4 Malonyl-acyl-carrierprotein- + Iso-C7:0 ACP ⇌ 4 H2O + 8 NADP + 4 CO2 + 4 ACP + iso-C15:0 ACP in the cytosol. b-ketoacyl synthetase (Iso-C15:0) (EC 2.3.1.41), no gene assigned.
- 10 NADPH + 15 H+ + 5 Malonyl-acyl-carrierprotein- + Fatty Acid (n-C5:0 ACP) ⇌ 5 H2O + 10 NADP + 5 CO2 + 5 ACP + pentadecanoyl-ACP (n-C15:0ACP) in the cytosol. b-ketoacyl synthetase (C15:0) (EC 2.3.1.41), no gene assigned.
- 10 NADPH + 15 H+ + 5 Malonyl-acyl-carrierprotein- + Iso-C6:0 ACP ⇌ 5 H2O + 10 NADP + 5 CO2 + 5 ACP + Iso-C16:0 ACP in the cytosol. b-ketoacyl synthetase (Iso-C16:0) (EC 2.3.1.41), no gene assigned.
- 10 NADPH + 15 H+ + 5 Malonyl-acyl-carrierprotein- + Iso-C7:0 ACP ⇌ 5 H2O + 10 NADP + 5 CO2 + 5 ACP + Iso-C17:0 ACP in the cytosol. b-ketoacyl synthetase (Iso-C17:0) (EC 2.3.1.41), no gene assigned.
- 12 NADPH + 18 H+ + 6 Malonyl-acyl-carrierprotein- + Fatty Acid (n-C5:0 ACP) ⇌ 6 H2O + 12 NADP + 6 CO2 + 6 ACP + heptadecanoyl-ACP (n-C17:0ACP) in the cytosol. b-ketoacyl synthetase (C17:0) (EC 2.3.1.41), no gene assigned.
- H2O + 1-octadec-11-enoyl-sn-glycerol 3-phosphate → H+ + Glycerol-3-phosphate + octadecenoate in the cytosol. Lysophospholipase L1 (2-acylglycerophosphotidate, n-C18:1) (periplasm) (EC 3.1.1.5), no gene assigned.
- Glycerol-3-phosphate + Myristoyl-ACP → ACP + 1-tetradecanoyl-sn-glycerol 3-phosphate in the cytosol. glycerol-3-phosphate acyltransferase (C14:0) (EC 2.3.1.15), no gene assigned.
- H2O + 1-tetradecanoyl-sn-glycerol 3-phosphate → H+ + Glycerol-3-phosphate + Myristic acid in the cytosol. Lysophospholipase L1 (2-acylglycerophosphotidate, n-C14:0) (periplasm) (EC 3.1.1.5), no gene assigned.
- Glycerol-3-phosphate + Palmitoyl-ACP → ACP + 1-hexadecanoyl-sn-glycerol 3-phosphate in the cytosol. glycerol-3-phosphate acyltransferase (C16:0) (EC 2.3.1.15), no gene assigned.
- Palmitoyl-ACP + 1-hexadecanoyl-sn-glycerol 3-phosphate → ACP + 1,2-dihexadecanoyl-sn-glycerol 3-phosphate in the cytosol. 1-hexadecanoyl-sn-glycerol 3-phosphate O-acyltransferase (n-C16:0) (EC 2.3.1.51), no gene assigned.
- H2O + 1-hexadecanoyl-sn-glycerol 3-phosphate → H+ + Glycerol-3-phosphate + Palmitate in the cytosol. Lysophospholipase L1 (2-acylglycerophosphotidate, n-C16:0) (periplasm) (EC 3.1.1.5), no gene assigned.
- Glycerol-3-phosphate + Hexadecenoyl-ACP → ACP + 1-hexadec-9-enoyl-sn-glycerol 3-phosphate in the cytosol. glycerol-3-phosphate acyltransferase (C16:1) (EC 2.3.1.15), no gene assigned.
- Hexadecenoyl-ACP + 1-hexadec-9-enoyl-sn-glycerol 3-phosphate → ACP + 1,2-dihexadec-9-enoyl-sn-glycerol 3-phosphate in the cytosol. 1-hexadec-7-enoyl-sn-glycerol 3-phosphate O-acyltransferase (n-C16:1) (EC 2.3.1.51), no gene assigned.
- H2O + 1-hexadec-9-enoyl-sn-glycerol 3-phosphate → H+ + Glycerol-3-phosphate + hexadecenoate in the cytosol. Lysophospholipase L1 (2-acylglycerophosphotidate, n-C16:1) (periplasm) (EC 3.1.1.5), no gene assigned.
- Glycerol-3-phosphate + Octadecanoyl-ACP → ACP + 1-octadecanoyl-sn-glycerol 3-phosphate in the cytosol. glycerol-3-phosphate acyltransferase (C18:0) (EC 2.3.1.15), no gene assigned.
- Octadecanoyl-ACP + 1-octadecanoyl-sn-glycerol 3-phosphate → ACP + 1,2-dioctadecanoyl-sn-glycerol 3-phosphate in the cytosol. 1-octadecanoyl-sn-glycerol 3-phosphate O-acyltransferase (n-C18:0) (EC 2.3.1.51), no gene assigned.
- H2O + 1-octadecanoyl-sn-glycerol 3-phosphate → H+ + Glycerol-3-phosphate + ocdca in the cytosol. Lysophospholipase L1 (2-acylglycerophosphotidate, n-C18:0) (periplasm) (EC 3.1.1.5), no gene assigned.
- Glycerol-3-phosphate + Palmitoyl-CoA → CoA + 1-hexadecanoyl-sn-glycerol 3-phosphate in the cytosol. palmitoyl-glycerol-3-phosphate O-acyltransferase (EC 2.3.1.15), no gene assigned.
- Palmitoyl-CoA + 1-hexadecanoyl-sn-glycerol 3-phosphate → CoA + 1,2-dihexadecanoyl-sn-glycerol 3-phosphate in the cytosol. palmitoyl-1-acylglycerol-3-phosphate O-acyltransferase (EC 2.3.1.51), no gene assigned.
- Myristoyl-CoA + 1-tetradecanoyl-sn-glycerol 3-phosphate → CoA + 1,2-ditetradecanoyl-sn-glycerol 3-phosphate in the cytosol. myristoyl-1-acylglycerol-3-phosphate O-acyltransferase (EC 2.3.1.51), no gene assigned.
- H2O + 1-tetradec-7-enoyl-sn-glycerol 3-phosphate → H+ + Glycerol-3-phosphate + tetradecenoate in the cytosol. Lysophospholipase L1 (2-acylglycerophosphotidate, n-C14:1) (periplasm) (EC 3.1.1.5), no gene assigned.
- ATP + CoA + H+ + tetradecenoate → PPi + AMP + Tetradecenoyl-CoA in the cytosol. fatty-acid-CoA ligase (tetradecenoate transport via vectoral Co-A coupling) (EC 6.2.1.3), no gene assigned.
- Dodecanoyl-ACP + 1-dodecanoyl-sn-glycerol 3-phosphate → ACP + 1,2-didodecanoyl-sn-glycerol 3-phosphate in the cytosol. 1-tetradecanoyl-sn-glycerol 3-phosphate O-acyltransferase (n-C12:0) (EC 2.3.1.51), no gene assigned.
- H2O + 1-dodecanoyl-sn-glycerol 3-phosphate → H+ + Glycerol-3-phosphate + ddca in the cytosol. Lysophospholipase L1 (2-acylglycerophosphotidate, n-C12:0) (periplasm) (EC 3.1.1.5), no gene assigned.
- ATP + CoA + H+ + ddca → PPi + AMP + Lauroyl-CoA in the cytosol. fatty-acid-CoA ligase (dodecanoate transport via vectoral Co-A coupling) (EC 6.2.1.3), no gene assigned.
- H2O + Glycerone-phosphate → Phosphate + H+ + Glycerone in the cytosol. Glycerone phosphate phosphohydrolase (alkaline optimum) (EC 3.1.3.1), no gene assigned.
- 2 S + Dethiobiotin → BIOT + H2S in the cytosol. Dethiobiotin:sulfur sulfurtransferase (EC 2.8.1.6), no gene assigned.
- ATP + H+ + BIOT + Apo-[acetyl-CoA carboxylase] → PPi + AMP + Holo-[acetyl-CoA carboxylase] in the cytosol. Biotin:apo-[acetyl-CoA:carbondioxide ligase (ADP-forming)] ligase (EC 6.3.4.15), no gene assigned.
- 2 S-Adenosyl-L-methionine + 2 H2S + Protein N6-(octanoyl)lysine → 2 L-Methionine + 2 5'-Deoxyadenosine + Protein N6-(lipoyl)lysine in the cytosol. protein N6-(octanoyl)lysine:sulfur sulfurtransferase (EC 2.8.1.8), no gene assigned.
- S-Adenosyl-L-methionine + Dihydroflavodoxin + [Formate C-acetyltransferase]-glycine ⇌ L-Methionine + 5'-Deoxyadenosine + Flavodoxin semiquinone + [Formate C-acetyltransferase]-glycin-2-yl radical in the cytosol. Formate acetyltransferase-glycine (EC 1.97.1.4), no gene assigned.
- H2O + L-Methionine + trdox ⇌ trdrd + L-Methionine (S)-S-oxide in the cytosol. L-methionine:thioredoxin-disulfide S-oxidoreductase (EC 1.8.4.11, 1.8.4.13), no gene assigned.
- H2S2O3 + O-Acetyl-L-serine + trdrd → Acetate + Sulfite + L-Cysteine + trdox in the cytosol. cysteine synthase (Thiosulfate) (EC 4.2.99.8, 2.5.1.47, 2.5.1.49), no gene assigned.
- H2O + trdox + Peptide-L-methionine ⇌ trdrd + Peptide-L-methionine (S)-S-oxide in the cytosol. peptide-L-methionine:thioredoxin-disulfide S-oxidoreductase (EC 1.8.4.11), no gene assigned.
- trdrd + Ribonucleoside diphosphate → H2O + 2'-Deoxyribonucleoside diphosphate + trdox in the cytosol. 2'-Deoxyribonucleoside diphosphate:oxidized-thioredoxin (EC 1.17.4.1), no gene assigned.
- H2O + trdox + Peptide-L-methionine ⇌ trdrd + Peptide-L-methionine (R)-S-oxide in the cytosol. peptide-methionine:thioredoxin-disulfide S-oxidoreductase (EC 1.8.4.12), no gene assigned.
- Ribonucleoside triphosphate + trdrd → H2O + 2'-Deoxyribonucleoside triphosphate + trdox in the cytosol. 2'-Deoxyribonucleoside triphosphate:oxydized-thioredoxin (EC 1.17.4.2), no gene assigned.
- H2O + sn-glycero-3-Phospho-1-inositol → Glycerol-3-phosphate + L-Inositol in the cytosol. sn-Glycero-3-phospho-1-inositol glycerophosphohydrolase (EC 3.1.4.44, 3.1.4.46), no gene assigned.
- H2O + S-Ribosylhomocysteine → D-Ribose + Homocysteine in the cytosol. S-(5-deoxy-D-ribos-5-yl)-L-homocysteine homocysteine-lyase (EC 4.4.1.21), no gene assigned.
- H2O + Nebularine ⇌ D-Ribose + Purine in the cytosol. N-D-ribosylpurine ribohydrolase (EC 3.2.2.1), no gene assigned.
- Phosphate + H+ + Nebularine ⇌ Purine + Ribose 1-phosphate in the cytosol. Purine nucleoside:orthophosphate ribosyltransferase (EC 2.4.2.1), no gene assigned.
- Phosphate + N-D-Ribosylpyrimidine ⇌ Pyrimidine + Ribose 1-phosphate in the cytosol. Pyrimidine-nucleoside:orthophosphate alpha-D-ribosyltransferase (EC 2.4.2.2), no gene assigned.
- Citrate ⇌ Isocitrate in the cytosol. citrate hydro-lyase (EC 4.2.1.3), no gene assigned.
- ATP + CELB → ADP + cellobiose 6-phoshate in the cytosol. ATP:cellobiose 6-phosphotransferase (EC 2.7.1.85), no gene assigned.
- H2O + Lactose-6-phosphate → Phosphate + H+ + LACT in the cytosol. Lactose 6-phosphate galactohydrolase (EC 3.2.1.23), no gene assigned.
- H2O + LACT → D-Glucose + Galactose in the cytosol. Lactose galactohydrolase (EC 3.2.1.108, 3.2.1.23), no gene assigned.
- Maltose + Maltohexaose ⇌ D-Glucose + Maltoheptaose in the cytosol. Amylomaltase (maltohexaose) (EC 2.4.1.25), no gene assigned.
- ATP + D-Glucose → ADP + beta-D-Glucose 6-phosphate in the cytosol. Glucokinase (EC 2.7.1.2), no gene assigned.
- H2O + alpha-Methyl-D-glucoside ⇌ D-Glucose + Methanol in the cytosol. beta-glucosidase (methyl-alpha-D-glucoside) (EC 3.2.1.21), no gene assigned.
- H2O + beta-Methylglucoside ⇌ D-Glucose + Methanol in the cytosol. beta-glucosidase (EC 3.2.1.21), no gene assigned.
- H2O + Protein glutamate methyl ester ⇌ H+ + Methanol + Protein glutamate in the cytosol. Protein-L-glutamate-O4-methyl-ester acylhydrolase (EC 3.1.1.61), no gene assigned.
- S-Adenosyl-L-methionine + Protein glutamate → S-Adenosyl-homocysteine + Protein glutamate methyl ester in the cytosol. S-Adenosyl-L-methionine:protein-L-glutamate O-methyltransferase (EC 2.1.1.80), no gene assigned.
- beta D-Galactose ⇌ Galactose in the cytosol. aldose-1-epimerase (EC 5.1.3.3), no gene assigned.
- NADH + H+ + 2-Butenoate → NAD + Butyrate in the cytosol. butanoate:NAD+ delta2-oxidoreductase (EC 1.3.1.31), no gene assigned.
- H2O + Brachiose → 2 D-Glucose in the cytosol. Isomaltose 6-alpha-D-glucanohydrolase (EC 3.2.1.10), no gene assigned.
- NADH + H+ + 3-Oxo-2-methylpropanoate → NAD + 3-Hydroxyisobutyrate in the cytosol. 3-Hydroxy-2-methylpropanoate:NAD+ oxidoreductase (EC 1.1.1.31, 1.1.1.35), no gene assigned.
- H2O + Pyrimidine 5'-nucleotide → 3 H+ + ribose-5-phosphate + Pyrimidine in the cytosol. Pyrimidine-5'-nucleotide phosphoribo(deoxyribo)hydrolase (EC 3.2.2.10), no gene assigned.
- ATP + Streptomycin → PPi + 3''-Adenylylstreptomycin in the cytosol. ATP:streptomycin 3''-adenylyltransferase (EC 2.7.7.47), no gene assigned.
- NADPH + H+ + 5-Dehydroshikimate → NADP + Shikimate in the cytosol. Shikimate:NADP+ 5-oxidoreductase (EC 1.1.1.25), no gene assigned.
- H2O + Allantoin → H+ + Allantoate in the cytosol. Allantoin amidohydrolase (EC 3.5.2.5), no gene assigned.
- 2 H2O + 2 H+ + Allantoate → CO2 + 2 NH3 + Ureidoglycolate in the cytosol. allantoate amidohydrolase (EC 3.5.3.9), no gene assigned.
- H2O + 3-Lysolecithin → Carboxylic acid + H+ + Glycerophosphocholine in the cytosol. 2-Acyl-sn-glycero-3-phosphocholine acylhydrolase (EC 3.1.1.5), no gene assigned.
- H2O + D-O-Phosphoserine → Phosphate + H+ + D-Serine in the cytosol. D-O-Phosphoserine phosphohydrolase (EC 3.1.3.3), no gene assigned.
- dTDPglucose ⇌ dTDP-galactose in the cytosol. dTDPglucose 4-epimerase (EC 5.1.3.2), no gene assigned.
- 2-Oxo-3-hydroxyisovalerate → ALCTT in the cytosol. 2-Acetolactate methylmutase (EC 5.4.99.3, 1.1.1.86), no gene assigned.
- H2O + 3'-Ribonucleotide → Phosphate + H+ + Ribonucleoside in the cytosol. 3'-Ribonucleotide phosphohydrolase (EC 3.1.3.6), no gene assigned.
- H2O + O2 + 2,5-Dihydroxypyridine → Formate + 2 H+ + Maleamate in the cytosol. 2,5-Dihydroxypyridine:oxygen 5,6-oxidoreductase (EC 1.13.11.9), no gene assigned.
- H2O + Formyl-L-methionyl peptide ⇌ Formate + H+ + Methionyl peptide in the cytosol. Formyl-L-methionyl peptide amidohydrolase (EC 3.5.1.88), no gene assigned.
- H2O + 2',3'-Cyclic nucleotide → Nucleoside 3'-phosphate in the cytosol. Nucleoside-2',3'-cyclic-phosphate 3'-nucleotidohydrolase (EC 3.1.4.16), no gene assigned.
- H2O + Galactosylglycerol → Glycerol + Galactose in the cytosol. Galactosylglycerol galactohydrolase (EC 3.2.1.23), no gene assigned.
- H2O + Digalactosylceramide → Galactose + Cerebroside in the cytosol. Digalactosylceramide galactohydrolase (EC 3.2.1.22), no gene assigned.
- H+ + L-Glutaminyl-peptide → NH3 + 5-Oxoprolyl-peptide in the cytosol. L-Glutaminyl-peptide gamma-gluramyltransferase (cyclizing) (EC 2.3.2.5), no gene assigned.
- H2O + N-Acetylmuramoyl-Ala ⇌ L-Alanine + N-Acetyl-D-muramoate in the cytosol. N-Acetylmuramoyl-Ala amidohydrolase (EC 3.5.1.28), no gene assigned.
- H2O + N-Acetylmuramoyl-Ala ⇌ L-Alanine + N-Acetylmuramate in the cytosol. N-Acetylmuramoyl-Ala amidohydrolase (EC 3.5.1.28), no gene assigned.
- Succinylbenzoyl-CoA → CoA + 1-4-Dihydroxy-2-naphthoate in the cytosol. O-Succinylbenzoyl-CoA 1,4-dihydroxy-2-naphthoate-lyase (EC 4.1.3.36), no gene assigned.
- H2O + Globoside → N-Acetyl-D-chondrosamine + Trihexosylceramide in the cytosol. Trihexosylceramide N-acetylhexosaminohydrolase (EC 3.2.1.52), no gene assigned.
- 3-Phospho-D-erythronate ⇌ H2O + Phosphoenol-4-deoxy-3-tetrulosonate in the cytosol. 3-Phospho-D-erythronate hydro-lyase (EC 4.2.1.11), no gene assigned.
- NADP + Phosphate + L-Glutamate1-semialdehyde ⇌ NADPH + L-Glutamyl 1-phosphate in the cytosol. (S)-4-Amino-5-oxopentanoate:NADP+ 5-oxidoreductase (EC 1.2.1.41), no gene assigned.
- NADH + H+ + Androstanolone → NAD + Androstan-3alpha,17beta-diol in the cytosol. Androstan-3alpha,17beta-diol:NAD+ oxidoreductase (EC 1.1.1.53), no gene assigned.
- H2O + Glycoprotein N-acetyl-D-glucosaminyl-phospho-D-mannose → N-Acetyl-D-glucosamine + Glycoprotein phospho-D-mannose in the cytosol. Glycoprotein-N-acetyl-D-glucosaminyl-phospho-D-mannose (EC 3.1.4.45), no gene assigned.
- H2O + 1-Alkenylglycerophosphocholine → H+ + Glycerophosphocholine + Alkenate in the cytosol. 1-(1-Alkenyl)-sn-glycero-3-phosphocholine acylhydrolase (EC 3.1.1.5), no gene assigned.
- H2O + ATP + Selenomethionine ⇌ Phosphate + PPi + Se-Adenosylselenomethionine in the cytosol. ATP:L-methione S-adenosyltransferase (EC 2.5.1.6), no gene assigned.
- NADPH + H+ + GDP-4-oxo-L-rhamnose → NADP + GDP-L-rhamnose in the cytosol. dTDP-6-deoxy-L-mannose:NADP+ 4-oxidoreductase (EC 1.1.1.133), no gene assigned.
- NAD + 5beta-Cholestane-3alpha,7alpha,26-triol ⇌ NADH + H+ + 3alpha,7alpha-Dihydroxy-5beta-cholestan-26-al in the cytosol. rxn03282 (EC 1.1.1.1), no gene assigned.
- H2O + Selenocystathionine ⇌ NH3 + 2-Oxobutyrate + Selenocysteine in the cytosol. Selenocystathionine Lysteine-lyase (deaminating) (EC 4.4.1.1), no gene assigned.
- H2O + Se-Adenosylselenohomocysteine ⇌ Adenosine + Selenohomocysteine in the cytosol. Se-Adenosylselenohomocysteine hydrolase (EC 3.3.1.1), no gene assigned.
- 2 H2O + 4 H+ + Bilirubin-bisglucuronoside → 2 Glucuronate + D-Urobilinogen in the cytosol. Bilirubin beta-diglucuronide glucuronosohydrolase (EC 3.2.1.31), no gene assigned.
- 2 H2O + 6 H+ + Bilirubin-bisglucuronoside + Donor ⇌ 2 Glucuronate + D-Urobilinogen + Oxidized donor in the cytosol. Bilirubin beta-diglucuronide glucuronosohydrolase (EC 1.-.-.-, 3.2.1.31), no gene assigned.
- ATP + NH3 + Undecaprenyl-diphospho-N-acetylmuramoyl--N-acetylglucosamine-L-ala-D-glu-meso-2-6-diaminopimeloyl-D-ala-D-ala → ADP + Phosphate + H+ + Undecaprenyl-diphospho-N-acetylmuramoyl-(N-acetylglucosamine)-L-alanyl-D-glutaminyl-meso-2,6-diaminopimeloyl-D-alanyl-D-alanine in the cytosol. Undecaprenyl-diphospho-N-acetylmuramoyl-(N-acetylglucosamine)- (EC 6.3.1.2), no gene assigned.
- H2O + GA1 → Galactose + GA2 in the cytosol. Gal-beta1->3GalNAc-beta1->4Gal-beta1->4Glc-beta1->1'Cer (EC 3.2.1.23), no gene assigned.
- H2O + GA2 → N-Acetyl-D-chondrosamine + LacCer in the cytosol. beta-D-Galactosyl-1,4-beta-D-glucosylceramide (EC 3.2.1.52), no gene assigned.
- H2O + GQ1 → Neu5Ac + GT1b in the cytosol. Acylneuraminyl hydrolase (EC 3.2.1.18), no gene assigned.
- H2O + GT1b → Neu5Ac + GD1b in the cytosol. rxn03467 (EC 3.2.1.18), no gene assigned.
- trans-3-Chloro-2-propene-1-ol → 2 H+ + 3-Chloroallyl aldehyde in the cytosol. rxn03548 (EC 1.1.1.1), no gene assigned.
- cis-3-Chloro-2-propene-1-ol → 2 H+ + 3-Chloroallyl aldehyde in the cytosol. rxn03549 (EC 1.1.1.1), no gene assigned.
- H2O + 2-Hydroxy-5-methyl-cis,cis-muconic semialdehyde → Formate + H+ + 2-Oxohex-trans-4-enoate in the cytosol. 2-Hydroxy-5-methyl-cis,cis-muconic semialdehyde formylhydrolase (EC 3.7.1.9), no gene assigned.
- Isopentenyldiphosphate + all-trans-Hexaprenyl diphosphate → PPi + all-trans-Heptaprenyl diphosphate in the cytosol. trans-hexaprenyltranstransferase (EC 2.5.1.30), no gene assigned.
- Isopentenyldiphosphate + all-trans-Heptaprenyl diphosphate → PPi + Farnesylfarnesylgeraniol in the cytosol. rxn12008 (EC 2.5.1.-), no gene assigned.
- Isopentenyldiphosphate + Farnesylfarnesylgeraniol → PPi + Solanesyl diphosphate in the cytosol. (E)-octaprenyl-diphosphate:isopentenyl-diphosphate (EC 2.5.1.11), no gene assigned.
- Isopentenyldiphosphate + Solanesyl diphosphate → PPi + all trans Decaprenyl diphosphate in the cytosol. (E)-nonaprenyl-diphosphate:isopentenyl-diphosphatenonaprenyltranstransferase (EC 2.5.1.-), no gene assigned.
- Isopentenyldiphosphate + all trans Decaprenyl diphosphate → PPi + Bactoprenyl diphosphate in the cytosol. di-trans,poly-cis-decaprenyl-diphosphate:isopentenyl-diphosphate (EC 2.5.1.31), no gene assigned.
- Undecaprenyl-diphospho-N-acetylmuramoyl--N-acetylglucosamine-L-ala-D-glu-meso-2-6-diaminopimeloyl-D-ala-D-ala + two linked disacharide pentapeptide murein units (uncrosslinked, middle of chain) ⇌ Bactoprenyl diphosphate + three linked disacharide pentapeptide murein units (uncrosslinked, middle of chain) in the cytosol. murein polymerizing transglycosylase 2 (three linked units), no gene assigned.
- three linked disacharide pentapeptide murein units (uncrosslinked, middle of chain) ⇌ 2 D-Alanine + three disacharide linked murein units (pentapeptide crosslinked tetrapeptide (A2pm->D-ala) tetrapeptide corsslinked tetrapeptide (A2pm->D-ala)) (middle of chain) in the cytosol. murein crosslinking transpeptidase 1A:(A2pm->D-ala) (periplasm), no gene assigned.
- H2O + two disacharide linked murein units, pentapeptide crosslinked tetrapeptide (A2pm->D-ala) (middle of chain) ⇌ D-Alanine + two disacharide linked murein units, tetrapeptide corsslinked tetrapeptide (A2pm->D-ala) (middle of chain) in the cytosol. murein D,D-carboxypeptidase (murein5px4p) (periplasm) (EC 3.4.16.4), no gene assigned.
- H2O + three disacharide linked murein units (pentapeptide crosslinked tetrapeptide (A2pm->D-ala) tetrapeptide corsslinked tetrapeptide (A2pm->D-ala)) (middle of chain) ⇌ D-Alanine + three disacharide linked murein units (tetrapeptide crosslinked tetrapeptide (A2pm->D-ala) & tetrapeptide corsslinked tetrapeptide (A2pm->D-ala)) (middle of chain) in the cytosol. murein D,D-carboxypeptidase (murein5px4px4p) (periplasm) (EC 3.4.16.4), no gene assigned.
- H2O + two linked disacharide pentapeptide murein units (uncrosslinked, middle of chain) ⇌ D-Alanine + two linked disacharide pentapeptide and tetrapeptide murein units (uncrosslinked, middle of chain) in the cytosol. murein D,D-carboxypeptidase (murein5p5p) (periplasm) (EC 3.4.16.4), no gene assigned.
- H2O + two linked disacharide pentapeptide and tetrapeptide murein units (uncrosslinked, middle of chain) ⇌ D-Alanine + two linked disacharide tetrapeptide murein units (uncrosslinked, middle of chain) in the cytosol. murein D,D-carboxypeptidase (murein5p4p) (periplasm) (EC 3.4.16.4), no gene assigned.
- H2O + two linked disacharide pentapeptide and tripeptide murein units (uncrosslinked, middle of chain) ⇌ D-Alanine + two linked disacharide tetrapeptide and tripeptide murein units (uncrosslinked, middle of chain) in the cytosol. murein D,D-carboxypeptidase (murein5p3p) (periplasm) (EC 3.4.16.4), no gene assigned.
- H2O + two linked disacharide tetrapeptide murein units (uncrosslinked, middle of chain) ⇌ D-Alanine + two linked disacharide tetrapeptide and tripeptide murein units (uncrosslinked, middle of chain) in the cytosol. murein L,D-carboxypeptidase (murein4p4p) (periplasm) (EC 3.4.17.13), no gene assigned.
- H2O + two linked disacharide tetrapeptide and tripeptide murein units (uncrosslinked, middle of chain) ⇌ D-Alanine + two linked disacharide tripeptide murein units (uncrosslinked, middle of chain) in the cytosol. murein L,D-carboxypeptidase (murein4p3p) (periplasm) (EC 3.4.17.13), no gene assigned.
- H2O + two disacharide linked murein units, pentapeptide crosslinked tetrapeptide (A2pm->D-ala) (middle of chain) ⇌ two linked disacharide pentapeptide and tetrapeptide murein units (uncrosslinked, middle of chain) in the cytosol. murein D,D-endopeptidase (murein5px4p) (periplasm), no gene assigned.
- NADP + (S)-3-Sulfolactate ⇌ NADPH + H+ + 3-Sulfopyruvate in the cytosol. (R)-2-Hydroxyacid:NADP+ oxidoreductase (EC 1.1.1.272), no gene assigned.
- NADH + Phosphate + 2 H+ → H2O + NAD + Phosphonate in the cytosol. phosphonate:NAD+ oxidoreductase (EC 1.20.1.1), no gene assigned.
- NADPH + H+ + Dehydroferreirin ⇌ NADP + Ferreirin in the cytosol. ferreirin:NADP+ oxidoreductase (EC 1.3.1.45), no gene assigned.
- NADPH + H+ + GDP-4-keto-6-L-deoxygalactose → NADP + GDP-L-fucose in the cytosol. rxn04866 (EC 1.1.1.271), no gene assigned.
- GDP-L-fucose + beta-D-Galactosyl-R ⇌ GDP + alpha-L-Fucosyl-1,2-beta-D-galactosyl-R in the cytosol. GDP-L-fucose:beta-D-galactosyl-R 2-fucosyltransferase (EC 2.4.1.69), no gene assigned.
- NADH + H+ + L-Sorbose → NAD + L-Iditol in the cytosol. L-iditol:NAD+ 2-oxidoreductase (EC 1.1.1.14), no gene assigned.
- NADPH + H+ + CoA-disulfide → NADP + 2 CoA in the cytosol. CoA:NADP+ oxidoreductase (EC 1.8.1.14), no gene assigned.
- H2O + 5'-Ribonucleotide → Phosphate + H+ + Ribonucleoside in the cytosol. 5'-ribonucleotide phosphohydrolase (EC 3.1.3.5), no gene assigned.
- H2O2 + 2 Cl- + 2 RH ⇌ 2 H2O + 2 RCl in the cytosol. Chloride:hydrogen-peroxide oxidoreductase (EC 1.11.1.10), no gene assigned.
- H2O + 3-Acylpyruvate → Pyruvate + Carboxylic acid + H+ in the cytosol. 3-Acylpyruvate acylhydrolase (EC 3.7.1.5), no gene assigned.
- NADH + H+ + Ketone → NAD + Secondary alcohol in the cytosol. Secondary_alcohol:NAD+ oxidoreductase (EC 1.1.1.1), no gene assigned.
- H2O + Phosphate monoester → Phosphate + Alcohol + H+ in the cytosol. Orthophosphoric-monoester phosphohydrolase (alkaline optimum) (EC 3.1.3.1, 3.1.3.2), no gene assigned.
- 2 S-Adenosyl-L-methionine + S + Dethiobiotin → 2 L-Methionine + BIOT + 2 5'-Deoxyadenosine in the cytosol. Dethiobiotin:sulfur sulfurtransferase (EC 2.8.1.6), no gene assigned.
- 2 H2O + Lecithin → 2 Carboxylic acid + 2 H+ + Glycerophosphocholine in the cytosol. 2-Lysophosphatidylcholine acylhydrolase (EC 3.1.1.5), no gene assigned.
- O2 + (S)-2-Hydroxyacid → H2O2 + 2-Oxo acid in the cytosol. (S)-2-Hydroxy-acid:oxygen 2-oxidoreductase (EC 1.1.3.15), no gene assigned.
- NADH + NH3 + 2-Oxo acid → H2O + NAD + alpha-Amino acid in the cytosol. rxn05778 (EC 1.4.1.1, 1.4.1.2, 1.4.1.3, 1.4.1.4, 1.4.1.5, 1.4.1.7, 1.4.1.8, 1.4.1.9, 1.4.1.10, 1.4.1.12, 1.4.1.15, 1.4.1.19, 1.4.1.20), no gene assigned.
- NADPH + NH3 + 2-Oxo acid → H2O + NADP + alpha-Amino acid in the cytosol. rxn05779 (EC 1.4.1.1, 1.4.1.2, 1.4.1.3, 1.4.1.4, 1.4.1.5, 1.4.1.7, 1.4.1.8, 1.4.1.9, 1.4.1.10, 1.4.1.12, 1.4.1.15, 1.4.1.19, 1.4.1.20), no gene assigned.
- H2O + Triglyceride → Carboxylic acid + H+ + 1,2-Diacyl-sn-glycerol in the cytosol. triacylglycerol acylhydrolase (EC 3.1.1.3, 3.1.1.34, 3.1.1.79), no gene assigned.
- H2O + 1,2-Diacyl-sn-glycerol → Carboxylic acid + H+ + 2-Glyceride in the cytosol. 1,2-Diacyl-sn-glycerol acylhydrolase (EC 3.1.1.3), no gene assigned.
- 1-Phosphatidyl-myo-inositol ⇌ D-myo-Inositol 1,2-cyclic phosphate + 1,2-Diacyl-sn-glycerol in the cytosol. 1-Phosphatidyl-D-myo-inositol inositolphosphohydrolase (EC 4.6.1.13), no gene assigned.
- NADH + H+ + Q → NAD + QH2 in the cytosol. NADH:ubiquinone oxidoreductase (EC 1.6.5.3), no gene assigned.
- H2O + Haloacetate ⇌ H+ + Glycolate + Halide in the cytosol. Haloacetate halidohydrolase (EC 3.8.1.3), no gene assigned.
- H2O + 1-Haloalkane ⇌ H+ + 1-Alcohol + Halide in the cytosol. 1-Haloalkane halidohydrolase (EC 3.8.1.5), no gene assigned.
- H2O + (S)-2-Haloacid ⇌ 2 H+ + Halide + (R)-2-Hydroxyacid in the cytosol. (S)-2-haloacid halidohydrolase (EC 3.8.1.2, 3.8.1.10), no gene assigned.